Metabolic pathways - Poecilia mexicana (shortfin molly) (part 7 of 14)
KEGG pathway pmei01100
Organism: Poecilia mexicana (shortfin molly) (Eukaryotes > Animals > Fishes > other Teleostei)
Derived from the reference map by orthology, which does not show that the pathway is active here.

[Glycogen degradation, glycogen => glucose-6P (module M00855, partly present)]
1) Starch <=> D-Glucose 1-phosphate. Starch + Orthophosphate <=> Amylose + D-Glucose 1-phosphate (R02111, EC 2.4.1.1). Catalysed by glycogen phosphorylase: 106918387, pygma (106921555), pygl (106922070).
2) D-Glucose 1-phosphate <=> D-Glucose 6-phosphate (R08639, EC 5.4.2.2). Catalysed by phosphoglucomutase: pgm1, 106922839.

[UDP-GlcA biosynthesis, myo-inositol => GlcA => UDP-GlcA (module M00994, partly present)]
1) myo-Inositol <=> D-Glucuronate. myo-Inositol + Oxygen <=> D-Glucuronate + H2O (R01184, EC 1.13.99.1). Catalysed by inositol oxygenase: miox (106915257).
2) D-Glucuronate <=> D-Glucuronate 1-phosphate. ATP + D-Glucuronate <=> ADP + D-Glucuronate 1-phosphate (R01476, EC 2.7.1.43). Catalysed by glucuronokinase: gkup (106906251).
3) D-Glucuronate 1-phosphate <=> UDP-glucuronate. Reaction R01381. No gene is listed for this step.

[Further reactions]
  Obtusifoliol <=> 4alpha-Methyl-5alpha-ergosta-8,14,24(28)-trien-3beta-ol. Obtusifoliol + 3 [Reduced NADPH---hemoprotein reductase] + 3 Oxygen <=> 4alpha-Methyl-5alpha-ergosta-8,14,24(28)-trien-3beta-ol + Formate + 3 [Oxidized NADPH---hemoprotein reductase] + 4 H2O (R05731, EC 1.14.14.154). Catalysed by sterol 14alpha-demethylase: cyp51a1.
  4alpha-Methyl-5alpha-ergosta-8,14,24(28)-trien-3beta-ol <=> 4alpha-Methylfecosterol. 4alpha-Methyl-5alpha-ergosta-8,14,24(28)-trien-3beta-ol + NADPH + H+ <=> 4alpha-Methylfecosterol + NADP+ (R07483, EC 1.3.1.70). Catalysed by Delta14-sterol reductase: tm7sf2.
  4alpha-Methylfecosterol <=> 24-Methylenelophenol (R07484, EC 5.3.3.5). Catalysed by cholestenol Delta-isomerase: ebp.
  Delta7-Avenasterol <=> 5-Dehydroavenasterol. Delta7-Avenasterol + 2 Ferrocytochrome b5 + Oxygen + 2 H+ <=> 5-Dehydroavenasterol + 2 Ferricytochrome b5 + 2 H2O (R07486, EC 1.14.19.20). Catalysed by Delta7-sterol 5-desaturase: sc5d.
  5-Dehydroavenasterol <=> Isofucosterol (R07487, EC 1.3.1.21). Catalysed by 7-dehydrocholesterol reductase: dhcr7.
  Isofucosterol <=> beta-Sitosterol. Isofucosterol + NADPH + H+ <=> beta-Sitosterol + NADP+ (R07488, EC 1.3.1.-). Catalysed by Delta24-sterol reductase: dhcr24.
  Episterol <=> 5-Dehydroepisterol. Episterol + 2 Ferrocytochrome b5 + Oxygen + 2 H+ <=> 5-Dehydroepisterol + 2 Ferricytochrome b5 + 2 H2O (R07491, EC 1.14.19.20). Catalysed by Delta7-sterol 5-desaturase: sc5d.
  5-Dehydroepisterol <=> 24-Methylenecholesterol (R07492, EC 1.3.1.21). Catalysed by 7-dehydrocholesterol reductase: dhcr7.
  24-Methylenecholesterol <=> Campesterol. 24-Methylenecholesterol + NADPH + H+ <=> Campesterol + NADP+ (R07493, EC 1.3.1.-). Catalysed by Delta24-sterol reductase: dhcr24.
  (3S)-Citramalyl-CoA <=> Acetyl-CoA + Pyruvate (R00237, EC 4.1.3.25). Catalysed by (S)-citramalyl-CoA lyase: clybl (106905654).
  OPC8-CoA <=> trans-2-Enoyl-OPC8-CoA. OPC8-CoA + FAD <=> trans-2-Enoyl-OPC8-CoA + FADH2 (R07888, EC 1.3.3.6). Catalysed by acyl-CoA oxidase: acox3, acox1.
  3-Oxo-OPC8-CoA <=> OPC6-CoA. OPC6-CoA + Acetyl-CoA <=> CoA + 3-Oxo-OPC8-CoA (R07891, EC 2.3.1.16). Catalysed by acetyl-CoA acyltransferase 1: acaa1.
  OPC6-CoA <=> trans-2-Enoyl-OPC6-CoA. OPC6-CoA + FAD <=> trans-2-Enoyl-OPC6-CoA + FADH2 (R07892, EC 1.3.3.6). Catalysed by acyl-CoA oxidase: acox3, acox1.
  3-Oxo-OPC6-CoA <=> OPC4-CoA. OPC4-CoA + Acetyl-CoA <=> CoA + 3-Oxo-OPC6-CoA (R07895, EC 2.3.1.16). Catalysed by acetyl-CoA acyltransferase 1: acaa1.
  OPC4-CoA <=> trans-2-Enoyl-OPC4-CoA. OPC4-CoA + FAD <=> trans-2-Enoyl-OPC4-CoA + FADH2 (R07896, EC 1.3.3.6). Catalysed by acyl-CoA oxidase: acox3, acox1.
  3-Oxo-OPC4-CoA <=> (+)-7-Isojasmonic acid CoA. (+)-7-Isojasmonic acid CoA + Acetyl-CoA <=> CoA + 3-Oxo-OPC4-CoA (R07899, EC 2.3.1.16). Catalysed by acetyl-CoA acyltransferase 1: acaa1.
  Pyruvate <=> Oxaloacetate. ATP + Pyruvate + HCO3- <=> ADP + Orthophosphate + Oxaloacetate (R00344, EC 6.4.1.1). Catalysed by pyruvate carboxylase: pcxb (106925483).
  Citrate <=> Acetyl-CoA. ATP + Citrate + CoA <=> ADP + Orthophosphate + Acetyl-CoA + Oxaloacetate (R00352, EC 2.3.3.8). Catalysed by ATP citrate (pro-S)-lyase: aclya (106921562), 106926202.
  (2S)-Ethylmalonyl-CoA <=> (2R)-Ethylmalonyl-CoA (R09979, EC 5.1.99.1). Catalysed by methylmalonyl-CoA/ethylmalonyl-CoA epimerase: mcee.
  2-Oxoglutarate <=> L-Glutamate. L-Glutamate + NADP+ + H2O <=> 2-Oxoglutarate + Ammonia + NADPH + H+ (R00248, EC 1.4.1.3). Catalysed by glutamate dehydrogenase (NAD(P)+): 106903851, glud1b (106904366).
  D-Erythrose 4-phosphate + Glycerone phosphate <=> Sedoheptulose 1,7-bisphosphate. Sedoheptulose 1,7-bisphosphate <=> Glycerone phosphate + D-Erythrose 4-phosphate (R01829, EC 4.1.2.13). Catalysed by fructose-bisphosphate aldolase, class I: 106909826, aldoca, 106913095, aldob, aldocb.
  3-Methyl-2-oxobutanoic acid <=> L-Valine. L-Valine + 2-Oxoglutarate <=> 3-Methyl-2-oxobutanoic acid + L-Glutamate (R01214, EC 2.6.1.42). Catalysed by branched-chain amino acid aminotransferase: bcat2, bcat1.
  (S)-3-Methyl-2-oxopentanoic acid <=> L-Isoleucine. L-Isoleucine + 2-Oxoglutarate <=> (S)-3-Methyl-2-oxopentanoic acid + L-Glutamate (R02199, EC 2.6.1.42). Catalysed by branched-chain amino acid aminotransferase: bcat2, bcat1.
  D-Glycerate <=> 2-Phospho-D-glycerate. D-Glycerate + ATP <=> 2-Phospho-D-glycerate + ADP (R08572, EC 2.7.1.165). Catalysed by glycerate 2-kinase: glyctk (106924930).
  L-Glutamate <=> L-Glutamyl-tRNA(Glu). tRNA(Glu) + L-Glutamate + ATP <=> L-Glutamyl-tRNA(Glu) + Diphosphate + AMP (R05578, EC 6.1.1.17). Catalysed by glutamyl-tRNA synthetase: ears2 (106928863); bifunctional glutamyl/prolyl-tRNA synthetase: 106904086, 106904088, eprs1 (106909040).
  Malonyl-[acp] methyl ester <=> 3-Ketoglutaryl-[acp] methyl ester. Malonyl-[acp] methyl ester + Malonyl-[acyl-carrier protein] <=> 3-Ketoglutaryl-[acp] methyl ester + CO2 + Acyl-carrier protein (R10115, EC 2.3.1.179). Catalysed by 3-oxoacyl-[acyl-carrier-protein] synthase II: oxsm.
  Glutaryl-[acp] methyl ester <=> 3-Ketopimeloyl-[acp] methyl ester. Glutaryl-[acp] methyl ester + Malonyl-[acyl-carrier protein] <=> 3-Ketopimeloyl-[acp] methyl ester + CO2 + Acyl-carrier protein (R10119, EC 2.3.1.179). Catalysed by 3-oxoacyl-[acyl-carrier-protein] synthase II: oxsm.
  alpha-D-Sedoheptulopyranose 7-phosphate <=> 2-epi-5-epi-Valiolone. alpha-D-Sedoheptulopyranose 7-phosphate <=> 2-epi-5-epi-Valiolone + Orthophosphate (R10937, EC 4.2.3.152). Catalysed by 2-epi-5-epi-valiolone synthase: eevs (106911441).
  Dodecanoyl-[acyl-carrier protein] <=> Dodecanoic acid. Dodecanoyl-[acyl-carrier protein] + H2O <=> Acyl-carrier protein + Dodecanoic acid (R04014, EC 3.1.2.21). Catalysed by medium-chain acyl-[acyl-carrier-protein] hydrolase: olah (106927639).
  Uridine <=> alpha-D-Ribose 1-phosphate. Uridine + Orthophosphate <=> Uracil + alpha-D-Ribose 1-phosphate (R01876, EC 2.4.2.3). Catalysed by uridine phosphorylase: upp1 (106906612), upp2 (106923750).
  Riboflavin <=> FMN. ATP + Riboflavin <=> ADP + FMN (R00549, EC 2.7.1.26). Catalysed by riboflavin kinase: rfk (106924506).
  FMN <=> FAD. ATP + FMN <=> Diphosphate + FAD (R00161, EC 2.7.7.2). Catalysed by FAD synthetase: flad1 (106922631).
  5-Methoxy-2-methyl-3-(all-trans-polyprenyl)benzene-1,4-diol <=> 3-Demethylubiquinol. 5-Methoxy-2-methyl-3-(all-trans-polyprenyl)benzene-1,4-diol + Reduced acceptor + Oxygen <=> 3-Demethylubiquinol + Acceptor + H2O (R12067, EC 1.14.99.60). Catalysed by 3-demethoxyubiquinol 3-hydroxylase: coq7.
  L-Cystathionine <=> L-Homocysteine. L-Cystathionine + H2O <=> L-Homocysteine + Ammonia + Pyruvate (R01286, EC 4.4.1.13). Catalysed by kynurenine---oxoglutarate transaminase / cysteine-S-conjugate beta-lyase / glutamine---phenylpyruvate transaminase: kyat1 (106910348), ccbl2 (106913425), 106930101.
  L-Homocysteine <=> L-Methionine. 5-Methyltetrahydrofolate + L-Homocysteine <=> Tetrahydrofolate + L-Methionine (R00946, EC 2.1.1.13). Catalysed by 5-methyltetrahydrofolate--homocysteine methyltransferase: mtr (106909143).
  Cob(II)yrinate a,c diamide <=> Adenosyl cobyrinate a,c diamide. 2 ATP + 2 Cob(II)yrinate a,c diamide + [Reduced NADPH---hemoprotein reductase] <=> 2 Triphosphate + 2 Adenosyl cobyrinate a,c diamide + [Oxidized NADPH---hemoprotein reductase] (R12184, EC 2.5.1.17). Catalysed by cob(I)alamin adenosyltransferase: mmab (106918421).
  5-Carboxy-2-pentenoyl-CoA <=> (3S)-3-Hydroxyadipyl-CoA. 5-Carboxy-2-pentenoyl-CoA + H2O <=> (3S)-3-Hydroxyadipyl-CoA (R06942, EC 4.2.1.17). Catalysed by enoyl-CoA hydratase: echs1; enoyl-CoA hydratase / 3-hydroxyacyl-CoA dehydrogenase / 3,2-trans-enoyl-CoA isomerase: ehhadh; enoyl-CoA hydratase / long-chain 3-hydroxyacyl-CoA dehydrogenase: hadhab.
  (3S)-3-Hydroxyadipyl-CoA <=> 3-Oxoadipyl-CoA. (3S)-3-Hydroxyadipyl-CoA + NAD+ <=> 3-Oxoadipyl-CoA + NADH + H+ (R06941, EC 1.1.1.35). Catalysed by 3-hydroxyacyl-CoA dehydrogenase: hadh; enoyl-CoA hydratase / 3-hydroxyacyl-CoA dehydrogenase / 3,2-trans-enoyl-CoA isomerase: ehhadh.
  D-Fructose 6-phosphate <=> D-Mannose 6-phosphate. D-Mannose 6-phosphate <=> D-Fructose 6-phosphate (R00772, EC 5.3.1.8). Catalysed by mannose-6-phosphate isomerase: mpi (106924125).
  Oxaloacetate <=> L-Aspartate. L-Aspartate + 2-Oxoglutarate <=> Oxaloacetate + L-Glutamate (R00355, EC 2.6.1.1). Catalysed by aspartate aminotransferase, cytoplasmic: got1, 106927082; aspartate aminotransferase, mitochondrial: got2b.
  Pyruvate <=> L-Alanine. L-Alanine + 2-Oxoglutarate <=> Pyruvate + L-Glutamate (R00258, EC 2.6.1.2). Catalysed by alanine transaminase: 106919106, 106919109, 106919110, si:ch211-217a12.1 (106919746), gpt (106924537), 106930998.
  L-Glutamate <=> N-Acetyl-L-glutamate. Acetyl-CoA + L-Glutamate <=> CoA + N-Acetyl-L-glutamate (R00259, EC 2.3.1.1). Catalysed by N-acetylglutamate synthase: nags (106909723).
  7,8-Dihydroneopterin 3'-triphosphate <=> 6-Carboxy-5,6,7,8-tetrahydropterin. 7,8-Dihydroneopterin 3'-triphosphate + H2O <=> 6-Carboxy-5,6,7,8-tetrahydropterin + Acetaldehyde + Triphosphate (R09959, EC 4.1.2.50). Catalysed by 6-pyruvoyltetrahydropterin/6-carboxytetrahydropterin synthase: pts.
  Acetate <=> Acetyl-CoA. ATP + Acetate + CoA <=> AMP + Diphosphate + Acetyl-CoA (R00235, EC 6.2.1.1). Catalysed by acetyl-CoA synthetase: acss2 (106910200), acss1 (106919670), acss2l (106921606).
  L-Gulonate <=> L-Gulono-1,4-lactone. L-Gulono-1,4-lactone + H2O <=> L-Gulonate (R02933, EC 3.1.1.17). Catalysed by gluconolactonase: rgn (106928022).
  2-Oxo-3-hydroxy-4-phosphobutanoate <=> O-Phospho-4-hydroxy-L-threonine. O-Phospho-4-hydroxy-L-threonine + 2-Oxoglutarate <=> 2-Oxo-3-hydroxy-4-phosphobutanoate + L-Glutamate (R05085, EC 2.6.1.52). Catalysed by phosphoserine aminotransferase: psat1.
  Pyridoxine phosphate <=> Pyridoxal phosphate. Pyridoxine phosphate + Oxygen <=> Hydrogen peroxide + Pyridoxal phosphate (R00278, EC 1.4.3.5). Catalysed by pyridoxamine 5'-phosphate oxidase: pnpo (106915956).
  Thiamin monophosphate <=> Thiamine. Thiamin monophosphate + H2O <=> Thiamine + Orthophosphate (R02135, EC 3.1.3.1, 3.1.3.2). Catalysed by alkaline phosphatase: alp3, alpl, alpi.2, alpi.1; low molecular weight phosphotyrosine protein phosphatase: acp1 (106903357).
  Thiamine <=> Thiamin diphosphate. ATP + Thiamine <=> AMP + Thiamin diphosphate (R00619, EC 2.7.6.2). Catalysed by thiamine pyrophosphokinase: tpk1 (106921311), 106921925.
  L-Tryptophan <=> Tryptamine. L-Tryptophan <=> Tryptamine + CO2 (R00685, EC 4.1.1.105, 4.1.1.28). Catalysed by aromatic-L-amino-acid/L-tryptophan decarboxylase: ddc.
  2-trans,6-trans-Farnesal <=> Farnesoic acid. 2-trans,6-trans-Farnesal + NAD+ + H2O <=> Farnesoic acid + NADH + H+ (R08146, EC 1.2.1.3). Catalysed by aldehyde dehydrogenase (NAD+): aldh3a2b, aldh3a1, aldh16a1.
  L-Threonine <=> 2-Oxobutanoate. L-Threonine <=> 2-Oxobutanoate + Ammonia (R00996, EC 4.3.1.19). Catalysed by threonine dehydratase: 106909290; L-serine/L-threonine ammonia-lyase: sdsl, sds.
  L-Cystathionine <=> L-Cysteine. L-Cystathionine + H2O <=> L-Cysteine + Ammonia + 2-Oxobutanoate (R01001, EC 4.4.1.1). Catalysed by cystathionine gamma-lyase: cth (106930558).
  L-Tyrosine <=> Tyramine. L-Tyrosine <=> Tyramine + CO2 (R00736, EC 4.1.1.28). Catalysed by aromatic-L-amino-acid/L-tryptophan decarboxylase: ddc.
  Ammonia <=> L-Glutamine. ATP + L-Glutamate + Ammonia <=> ADP + Orthophosphate + L-Glutamine (R00253, EC 6.3.1.2). Catalysed by glutamine synthetase: 106906227, 106911231, glulb (106920126), glula (106929028).
  (2R)-3-Sulfolactate <=> 3-Sulfopyruvate. (2R)-3-Sulfolactate + NAD+ <=> 3-Sulfopyruvate + NADH + H+ (R07136, EC 1.1.1.37). Catalysed by malate dehydrogenase: mdh1ab, mdh1; malate dehydrogenase: mdh2, 106911840.
  N-Acetylornithine <=> L-Ornithine. N-Acetylornithine + H2O <=> Acetate + L-Ornithine (R00669, EC 3.5.1.14). Catalysed by aminoacylase: acy1 (106914943).
  L-Aspartate <=> beta-Alanine. L-Aspartate <=> beta-Alanine + CO2 (R00489, EC 4.1.1.11, 4.1.1.15). Catalysed by glutamate decarboxylase: 106904511, gad2, gad1a; sulfinoalanine decarboxylase / aspartate 1-decarboxylase: csad (106915232), 106917565, 106917573.
  Acetoacetate <=> (R)-3-Hydroxybutanoate. (R)-3-Hydroxybutanoate + NAD+ <=> Acetoacetate + NADH + H+ (R01361, EC 1.1.1.30). Catalysed by 3-hydroxybutyrate dehydrogenase: bdh1 (106931582).
  Spermine <=> 3-Aminopropanal. Spermine + Oxygen + H2O <=> Spermidine + 3-Aminopropanal + Hydrogen peroxide (R09076, EC 1.5.3.16). Catalysed by spermine oxidase: smox (106919322).
  3-Aminopropanal <=> beta-Alanine. 3-Aminopropanal + NAD+ + H2O <=> beta-Alanine + NADH + H+ (R00904, EC 1.2.1.3, 1.2.1.5). Catalysed by aldehyde dehydrogenase (NAD+): aldh3a2b, aldh3a1, aldh16a1; aldehyde dehydrogenase (NAD(P)+): aldh3b4 (106918406), aldh3b1 (106930209); aldehyde dehydrogenase family 9 member A1: aldh9a1a.1, aldh9a1b; aldehyde dehydrogenase family 7 member A1: aldh7a1.
  dTDP-glucose <=> dTDP-4-oxo-6-deoxy-D-glucose. dTDP-glucose <=> dTDP-4-oxo-6-deoxy-D-glucose + H2O (R06513, EC 4.2.1.46). Catalysed by dTDP-glucose 4,6-dehydratase: tgds (106932157).
  N-Acetyl-alpha-D-galactosamine 1-phosphate <=> UDP-N-acetyl-D-galactosamine. UTP + N-Acetyl-alpha-D-galactosamine 1-phosphate <=> Diphosphate + UDP-N-acetyl-D-galactosamine (R10183, EC 2.7.7.83). Catalysed by UDP-N-acetylglucosamine/UDP-N-acetylgalactosamine diphosphorylase: uap1, uap1l1.
  Glycerone <=> Glycerone phosphate. ATP + Glycerone <=> ADP + Glycerone phosphate (R01011, EC 2.7.1.29). Catalysed by triose/dihydroxyacetone kinase / FAD-AMP lyase (cyclizing): tkfc (106923242).
  (S)-Malate <=> Pyruvate + CO2. (S)-Malate + NADP+ <=> Pyruvate + CO2 + NADPH + H+ (R00216, EC 1.1.1.40). Catalysed by malate dehydrogenase (oxaloacetate-decarboxylating)(NADP+): me1 (106903553), me3 (106925178).
  Sulfate <=> Adenylyl sulfate. ATP + Sulfate <=> Diphosphate + Adenylyl sulfate (R00529, EC 2.7.7.4). Catalysed by 3'-phosphoadenosine 5'-phosphosulfate synthase: 106929125, papss1 (106930853).
  Adenylyl sulfate <=> 3'-Phosphoadenylyl sulfate. ATP + Adenylyl sulfate <=> ADP + 3'-Phosphoadenylyl sulfate (R00509, EC 2.7.1.25). Catalysed by 3'-phosphoadenosine 5'-phosphosulfate synthase: 106929125, papss1.
  2,5-Dioxopentanoate <=> 2-Oxoglutarate. 2,5-Dioxopentanoate + NADP+ + H2O <=> 2-Oxoglutarate + NADPH + H+ (R00264, EC 1.2.1.3). Catalysed by aldehyde dehydrogenase (NAD+): aldh3a2b, aldh3a1, aldh16a1.
  Phenylpyruvate <=> L-Phenylalanine. L-Phenylalanine + 2-Oxoglutarate <=> Phenylpyruvate + L-Glutamate (R00694, EC 2.6.1.1, 2.6.1.5). Catalysed by tyrosine aminotransferase: tat; aspartate aminotransferase, cytoplasmic: got1, 106927082; aspartate aminotransferase, mitochondrial: got2b.
  L-Glutamate 5-semialdehyde <=> L-Glutamate. L-Glutamate 5-semialdehyde + NADP+ + H2O <=> L-Glutamate + NADPH + H+ (R13148, EC 1.2.1.88). Catalysed by 1-pyrroline-5-carboxylate dehydrogenase: aldh4a1 (106908475).
  D-Mannose 6-phosphate <=> 3-Deoxy-D-glycero-D-galacto-non-2-ulopyranosonate 9-phosphate. Phosphoenolpyruvate + D-Mannose 6-phosphate + H2O <=> 3-Deoxy-D-glycero-D-galacto-non-2-ulopyranosonate 9-phosphate + Orthophosphate (R11439, EC 2.5.1.132). Catalysed by sialic acid synthase: nansa.
  3-Deoxy-D-glycero-D-galacto-non-2-ulopyranosonate <=> CMP-3-deoxy-D-glycero-D-galacto-non-2-ulopyranosonate. CTP + 3-Deoxy-D-glycero-D-galacto-non-2-ulopyranosonate <=> Diphosphate + CMP-3-deoxy-D-glycero-D-galacto-non-2-ulopyranosonate (R11441, EC 2.7.7.92). Catalysed by N-acylneuraminate/3-deoxy-D-glycero-D-galacto-nononate cytidylyltransferase: 106907823, 106907824.
  UDP-glucuronate <=> UDP-D-xylose. UDP-glucuronate <=> UDP-D-xylose + CO2 (R01384, EC 4.1.1.35). Catalysed by UDP-glucuronate decarboxylase: uxs1 (106920887).
  N-Acetyl-D-glucosamine <=> N-Acetyl-D-glucosamine 6-phosphate. ATP + N-Acetyl-D-glucosamine <=> ADP + N-Acetyl-D-glucosamine 6-phosphate (R01201, EC 2.7.1.59). Catalysed by N-acetylglucosamine kinase: nagk (106916883).
  L-Ornithine <=> Putrescine. L-Ornithine <=> Putrescine + CO2 (R00670, EC 4.1.1.17). Catalysed by ornithine decarboxylase: odc1 (106921215).
  Lc3Cer <=> Paragloboside. UDP-D-galactose + Lc3Cer <=> UDP + Paragloboside (R05977, EC 2.4.1.275, 2.4.1.-). Catalysed by beta-1,4-galactosyltransferase 1: 106910870, 106910871, 106914697, b4galt1l, 106933219; beta-1,4-galactosyltransferase 2: b4galt2; beta-1,4-galactosyltransferase 3: 106921200, b4galt3; beta-1,4-galactosyltransferase 4: b4galt4 (106911344).
  Hexadecanoic acid <=> Palmitoyl-CoA. ATP + Hexadecanoic acid + CoA <=> AMP + Palmitoyl-CoA + Diphosphate (R01280, EC 6.2.1.3). Catalysed by long-chain-fatty-acid---CoA ligase: acsl4a (106905140), acsl2 (106914978), acsl1a (106919310), acsl3a (106920629), acsl6 (106920965), acsl5 (106921404), 106931038, acsl3b (106931456); long-chain-fatty-acid---CoA ligase: 106922682, acsbg2 (106929967).
  Ubiquinone + NADH + H+ => Ubiquinol + NAD+. Ubiquinone + NADH + H+ + 4 H+ <=> Ubiquinol + NAD+ + 4 H+ (R11945, EC 7.1.1.2). Catalysed by NADH dehydrogenase (ubiquinone) Fe-S protein 1: 106907191, ndufs1 (106926434), ndufs1 (106926553); NADH dehydrogenase (ubiquinone) Fe-S protein 2: ndufs2 (106920526); NADH dehydrogenase (ubiquinone) Fe-S protein 3: ndufs3 (106932795); NADH dehydrogenase (ubiquinone) Fe-S protein 7: ndufs7 (106920104); NADH dehydrogenase (ubiquinone) Fe-S protein 8: ndufs8b (106907034), ndufs8 (106924940); NADH dehydrogenase (ubiquinone) flavoprotein 1: ndufv1 (106919953), 106922014; NADH dehydrogenase (ubiquinone) flavoprotein 2: ndufv2 (106921610).
  Ubiquinone + Succinate <=> Ubiquinol + Fumarate (R13223, EC 1.3.5.1). Catalysed by succinate dehydrogenase (ubiquinone) flavoprotein subunit: sdha; succinate dehydrogenase (ubiquinone) iron-sulfur subunit: 106928075, sdhb.
  D-Ribose 5-phosphate <=> 5-Phospho-alpha-D-ribose 1-diphosphate. ATP + D-Ribose 5-phosphate <=> AMP + 5-Phospho-alpha-D-ribose 1-diphosphate (R01049, EC 2.7.6.1). Catalysed by ribose-phosphate pyrophosphokinase: prps2 (106924955), prps1b (106926322).
  (Glc)3 (GlcNAc)2 (Man)9 (PP-Dol)1 + Protein asparagine <=> Dolichyl diphosphate + (Glc)3 (GlcNAc)2 (Man)9 (Asn)1. Protein asparagine + G00008 <=> Dolichyl diphosphate + G00009 (R05976, EC 2.4.99.18). Catalysed by dolichyl-diphosphooligosaccharide---protein glycosyltransferase subunit 4: ost4 (106904974); dolichyl-diphosphooligosaccharide---protein glycosyltransferase: 106907671, stt3b (106917557), stt3a (106929733); dolichyl-diphosphooligosaccharide---protein glycosyltransferase subunit 1 (ribophorin I): rpn1 (106933607); dolichyl-diphosphooligosaccharide---protein glycosyltransferase subunit 2 (ribophorin II): 106910884, rpn2 (106917987); dolichyl-diphosphooligosaccharide---protein glycosyltransferase subunit DAD1/OST2: dad1 (106931988); dolichyl-diphosphooligosaccharide---protein glycosyltransferase subunit DDOST/WBP1: ddost (106926261).
  ADP + Orthophosphate <=> ATP + H2O. ATP + H2O <=> ADP + Orthophosphate (R00086, EC 3.6.1.15, 3.6.1.5, 3.6.1.-). Catalysed by adenosinetriphosphatase: entpd2b (106905909), 106905945; apyrase: entpd1 (106915170), entpd3 (106926238); nucleoside-triphosphatase: ntpcr (106927026).
  Malonyl-[acyl-carrier protein] + Hexadecanoyl-[acp] <=> 3-Oxostearoyl-[acp]. Hexadecanoyl-[acp] + Malonyl-[acyl-carrier protein] <=> 3-Oxostearoyl-[acp] + Acyl-carrier protein + CO2 (R07762, EC 2.3.1.179, 2.3.1.199). Catalysed by 3-oxoacyl-[acyl-carrier-protein] synthase II: oxsm; elongation of very long chain fatty acids protein 6: elovl3 (106903852), elovl6 (106911525), 106922413.
  Octanoyl-[acp] <=> Octanoic acid. Octanoyl-[acp] + H2O <=> Acyl-carrier protein + Octanoic acid (R08157, EC 3.1.2.21). Catalysed by medium-chain acyl-[acyl-carrier-protein] hydrolase: olah.
  Decanoyl-[acp] <=> Decanoic acid. Decanoyl-[acp] + H2O <=> Acyl-carrier protein + Decanoic acid (R08158, EC 3.1.2.21). Catalysed by medium-chain acyl-[acyl-carrier-protein] hydrolase: olah.
  Tetradecanoyl-[acp] <=> Tetradecanoic acid. Tetradecanoyl-[acp] + H2O <=> Acyl-carrier protein + Tetradecanoic acid (R08159, EC 3.1.2.14). Catalysed by fatty acid synthase, animal type: fasn.
  Hexadecanoyl-[acp] <=> Hexadecanoic acid. Hexadecanoyl-[acp] + H2O <=> Acyl-carrier protein + Hexadecanoic acid (R01706, EC 2.3.1.85). Catalysed by fatty acid synthase, animal type: fasn.
  Hexadecanoic acid <=> Palmitoyl-CoA. Palmitoyl-CoA + H2O <=> CoA + Hexadecanoic acid (R01274, EC 3.1.2.2, 3.1.2.22). Catalysed by acyl-coenzyme A thioesterase 1/2/4: 106911550, 106922697, 106934326, 106934327; palmitoyl-protein thioesterase: ppt1 (106908916), 106920425, ppt2b (106928139); acyl-coenzyme A thioesterase 7: acot7 (106915561).
  Palmitoyl-CoA + Retinol <=> CoA + Retinyl palmitate (R02367, EC 2.3.1.76). Catalysed by diacylglycerol O-acyltransferase 1: dgat1a, dgat1b.
  Links Retinyl palmitate and Hexadecanoic acid + Retinol. Retinyl palmitate + H2O <=> Retinol + Hexadecanoic acid (R02368, EC 3.1.1.-). Catalysed by patatin-like phospholipase domain-containing protein 4: pnpla4 (106910081).
  Retinol <=> Retinal. Retinol + NAD+ <=> Retinal + NADH + H+ (R02124, EC 1.1.1.1, 1.1.1.105). Catalysed by S-(hydroxymethyl)glutathione dehydrogenase / alcohol dehydrogenase: 106907857, 106907858, 106907859, 106924986, adh5 (106924987); all-trans-retinol dehydrogenase (NAD+): sdr16c5 (106911742); dehydrogenase/reductase SDR family member 7C: 106927111.
  Retinal <=> beta-Carotene. beta-Carotene + Oxygen <=> 2 Retinal (R00032, EC 1.13.11.63). Catalysed by beta-carotene 15,15'-dioxygenase: bco1l (106932827).
  Retinal <=> Retinoate. Retinal + NAD+ + H2O <=> Retinoate + NADH + H+ (R02123, EC 1.2.1.36). Catalysed by retinal dehydrogenase: aldh1a2 (106914006), aldh1a3 (106927605).
  Retinoate <=> all-trans-4-Hydroxyretinoic acid. Retinoate + [Reduced NADPH---hemoprotein reductase] + Oxygen <=> all-trans-4-Hydroxyretinoic acid + [Oxidized NADPH---hemoprotein reductase] + H2O (R08392, EC 1.14.14.1, 1.14.14.-). Catalysed by cytochrome P450 family 3 subfamily A: 106904953, 106905839, 106905841, 106911665, 106912355; cytochrome P450 family 26 subfamily A: cyp26a1 (106910567); cytochrome P450 family 26 subfamily B: cyp26b1 (106923238); cytochrome P450 family 26 subfamily C: cyp26c1 (106933031).
  Retinal <=> Retinoate. Retinal + Oxygen + H2O <=> Retinoate + Hydrogen peroxide (R02125, EC 1.2.3.1). Catalysed by aldehyde oxidase: aox6 (106906675).
  Links Retinol and Retinyl ester. Acyl-CoA + Retinol <=> CoA + Retinyl ester (R02366, EC 2.3.1.76). Catalysed by diacylglycerol O-acyltransferase 1: dgat1a, dgat1b.
  Links Retinyl ester and 11-cis-Retinol. Retinyl ester + H2O <=> 11-cis-Retinol + Fatty acid (R08388, EC 3.1.1.64). Catalysed by retinoid isomerohydrolase / lutein isomerase: rpe65a (106930879), 106932818.
  11-cis-Retinol <=> 11-cis-Retinyl palmitate. Palmitoyl-CoA + 11-cis-Retinol <=> CoA + 11-cis-Retinyl palmitate (R08381, EC 2.3.1.76). Catalysed by diacylglycerol O-acyltransferase 1: dgat1a, dgat1b.
  11-cis-Retinol <=> 11-cis-Retinyl palmitate. Palmitoylphosphatidylcholine + 11-cis-Retinol <=> 11-cis-Retinyl palmitate + 2-Acyl-sn-glycero-3-phosphocholine (R08389, EC 2.3.1.135). Catalysed by phosphatidylcholine-retinol O-acyltransferase: si:dkey-30k22.5 (106904117), lratb.1 (106910222), lratb.2 (106910223).
  Retinol <=> Retinal. Retinol + NADP+ <=> Retinal + NADPH + H+ (R08379, EC 1.1.1.300, 1.1.1.-). Catalysed by short-chain dehydrogenase/reductase 3: dhrs3b (106929712); dehydrogenase/reductase SDR family member 4: dhrs4 (106918839); retinol dehydrogenase 8: 106908241; retinol dehydrogenase 10: rdh20 (106931056), rdh10a (106931891); retinol dehydrogenase 12: crdhl (106909307), 106921310, 106921315, 106921436, rdh12 (106922439), rdh12l (106923957), 106930649; retinol dehydrogenase 13: rdh13 (106929884).
  Links Retinol and Retinyl ester. Phosphatidylcholine + Retinol <=> 2-Acyl-sn-glycero-3-phosphocholine + Retinyl ester (R08387, EC 2.3.1.135). Catalysed by phosphatidylcholine-retinol O-acyltransferase: si:dkey-30k22.5, lratb.1, lratb.2.
  Pantetheine 4'-phosphate <=> Dephospho-CoA. Dephospho-CoA + H2O <=> Pantetheine 4'-phosphate + AMP (R03036, EC 3.6.1.9). Catalysed by ectonucleotide pyrophosphatase/phosphodiesterase family member 1/3: enpp1 (106908871), 106919939, 106924993.
  Acetyl-CoA <=> Malonyl-CoA. Malonyl-CoA <=> Acetyl-CoA + CO2 (R00233, EC 4.1.1.9). Catalysed by malonyl-CoA decarboxylase: mlycd (106918847).
  Malonyl-CoA <=> Very-long-chain 3-oxoacyl-CoA. Very-long-chain acyl-CoA + Malonyl-CoA <=> Very-long-chain 3-oxoacyl-CoA + CO2 + CoA (R10825, EC 2.3.1.199). Catalysed by elongation of very long chain fatty acids protein 6: elovl3, elovl6, 106922413; elongation of very long chain fatty acids protein 5: elovl5 (106914800); elongation of very long chain fatty acids protein 1: elovl1a (106903814), elovl1b (106925917); elongation of very long chain fatty acids protein 4: elovl4b (106917060), elovl8b (106922388), elovl4a (106923403), elovl8a (106923911); elongation of very long chain fatty acids protein 7: elovl7a (106916962).
  Acetoacetyl-CoA <=> Acetoacetate. Succinyl-CoA + Acetoacetate <=> Succinate + Acetoacetyl-CoA (R00410, EC 2.8.3.5). Catalysed by 3-oxoacid CoA-transferase: oxct1a (106915274).
  Acetoacetyl-CoA <=> Acetoacetate. ATP + Acetoacetate + CoA <=> AMP + Diphosphate + Acetoacetyl-CoA (R01357, EC 6.2.1.16). Catalysed by acetoacetyl-CoA synthetase: aacs (106925824).
  Cholesterol <=> Cholesterol sulfate. Cholesterol + Sulfate <=> Cholesterol sulfate + H2O (R08941, EC 3.1.6.2). Catalysed by steryl-sulfatase: sts (106910080).
  Cholesterol <=> Cholesterol sulfate. Cholesterol + 3'-Phosphoadenylyl sulfate <=> Cholesterol sulfate + Adenosine 3',5'-bisphosphate (R08977, EC 2.8.2.2). Catalysed by alcohol sulfotransferase: sult2st3 (106905856), sult2st2 (106912445), 106932097.
  Cholesterol <=> 7-Dehydrocholesterol. Cholesterol + Oxygen + NADH + H+ <=> 7-Dehydrocholesterol + NAD+ + 2 H2O (R11007, EC 1.14.19.21). Catalysed by cholesterol 7-desaturase: 106907543.
  Cholesterol <=> 7-Dehydrocholesterol. Cholesterol + Oxygen + NADPH + H+ <=> 7-Dehydrocholesterol + NADP+ + 2 H2O (R11008, EC 1.14.19.21). Catalysed by cholesterol 7-desaturase: 106907543.
  3alpha,7alpha-Dihydroxy-5beta-cholestane <=> 3alpha,7alpha,12alpha-Trihydroxy-5beta-cholestane. 3alpha,7alpha-Dihydroxy-5beta-cholestane + [Reduced NADPH---hemoprotein reductase] + Oxygen <=> 3alpha,7alpha,12alpha-Trihydroxy-5beta-cholestane + [Oxidized NADPH---hemoprotein reductase] + H2O (R07204, EC 1.14.14.139). Catalysed by sterol 12-alpha-hydroxylase: 106914255.
  Episterol <=> 5,7,24(28)-Ergostatrienol. Episterol + 2 Ferrocytochrome b5 + Oxygen + 2 H+ <=> 5,7,24(28)-Ergostatrienol + 2 Ferricytochrome b5 + 2 H2O (R07505). Catalysed by Delta7-sterol 5-desaturase: sc5d.
  24-Methylenecholesterol <=> 24-epi-Campesterol. 24-Methylenecholesterol + NADPH + H+ <=> 24-epi-Campesterol + NADP+ (R11096, EC 1.3.1.-). Catalysed by Delta24-sterol reductase: dhcr24.
